AGORA2 Ureaplasma urealyticum 4155: genome-scale metabolic model of Ureaplasma urealyticum 4155 (version 2.01)
AGORA2 reconstructs the metabolism of human-associated microbes: drafts from KBase/ModelSEED refined with the DEMETER pipeline (Heinken et al. 2023, PMID 36658342).

The model has 529 reactions, 564 metabolites and 274 genes. Metabolites by compartment: cytosol 481, extracellular space 83.

Subsystems (reactions, genes):
- Exchange/demand reaction: 89, 115
- Transport, extracellular: 86, 20
- Glycerophospholipid metabolism: 83, 16
- Fatty acid synthesis: 48, 0
- Nucleotide interconversion: 35, 20
- Peptide metabolism: 18, 3
- Glycolysis/gluconeogenesis: 11, 13
- NAD metabolism: 10, 10
- Folate metabolism: 9, 8
- Pentose phosphate pathway: 9, 10
- Purine catabolism: 8, 4
- Pyrimidine catabolism: 7, 6
- Vitamin B12 metabolism: 6, 0
- CoA synthesis: 6, 0
- Pyrimidine synthesis: 5, 7
- Ubiquinone and other terpenoid-quinone biosynthesis: 5, 0
- Fructose and mannose metabolism: 5, 3
- Sulfur metabolism: 5, 5
- Miscellaneous: 5, 4
- Arginine and proline metabolism: 4, 13
- Fatty acid oxidation: 4, 1
- Pyruvate metabolism: 4, 5
- Nucleotide salvage pathway: 4, 7
- Valine, leucine, and isoleucine metabolism: 4, 0
- Thiamine metabolism: 4, 2
- Methionine and cysteine metabolism: 3, 3
- Glutathione metabolism: 3, 4
- Reactions with no subsystem: 3, 8
- Xenobiotics metabolism: 3, 3
- Vitamin B2 metabolism: 3, 2
- Cell wall biosynthesis: 3, 3
- Vitamin A metabolism: 3, 2
- Propanoate metabolism: 3, 4
- Aminosugar metabolism: 2, 1
- Atrazine degradation: 2, 4
- Terpenoid backbone biosynthesis: 2, 2
- Starch and sucrose metabolism: 2, 4
- Glutamate metabolism: 2, 2
- Glycine, serine, alanine, and threonine metabolism: 2, 0
- Glyoxylate and dicarboxylate metabolism: 2, 2
- Pentose and glucuronate interconversions: 2, 3
- Alanine and aspartate metabolism: 1, 1
- Beta-alanine metabolism: 1, 2
- Drug metabolism: 1, 1
- Nitrogen metabolism: 1, 0
- Urea cycle: 1, 0
- tRNA Charging: 1, 1
- Arachidonic acid metabolism: 1, 1
- Bile acid synthesis: 1, 1
- Lipopolysaccharide biosynthesis: 1, 2
- Histone phosphorylation: 1, 2
- Vitamin B6 metabolism: 1, 0
- Oxidative phosphorylation: 1, 2
- Nucleotide sugar metabolism: 1, 2
- ROS detoxification: 1, 1
- Others: 1, 2